AGORA2 Pseudomonas aeruginosa 9BR: Sphingolipid metabolism
Organism: Pseudomonas aeruginosa 9BR
6 reactions and 3 genes.
Reactions are grouped by the subsystem they have in other AGORA2 strains.

1. N-Acetyl-D-galactosaminyl-(N-acetylneuraminyl)-D-galactosyl-D-glucosylceramide Hydrolase (AGAGGCERH)
   N-Acetyl-D-galactosaminyl-1,4-beta-N-acetylneuraminyl-2,3-alpha-D- galactosyl-1,4-beta-D-glucosylceramide + H2O <-> N-acetylneuraminate + GA2  (cytoplasm)
   Genes: WP_019726082.1

2. (N-Acetylneuraminyl)-D-galactosyl-D-glucosylceramide hydrolase (DGALGCH)
   beta-D-Galactosyl-1,4-beta-D-glucosylceramide + N-acetylneuraminate <-> alpha-N-acetylneuraminosyl-(2->3)-beta-D-galactosyl-(1->4)-beta-D-glucosylceramide(1-) + H2O  (cytoplasm)
   Genes: WP_019726082.1

3. Sialidase, Cytosol (Neu2) (NEU21)
   N-acetylneuraminosyl-D-galactosyl-N-acetyl-D-galactosaminyl-(N-acetylneuraminosyl)-D-galactosyl-D-glucosylceramide dianion + H2O -> N-acetylneuraminate + ganglioside GM1  (cytoplasm)
   Genes: WP_019726082.1

4. Sphingomyelin Synthase (Homo Sapiens) (SMS)
   N-acylsphingosine + Phosphatidylcholine -> diglyceride + sphingomyelin betaine  (cytoplasm)
   Genes: WP_003112880.1

5. S-Adenosyl-L-Methionine:Methylethanolamine Phosphate N-Methyltransferase (r0788), EC 2.1.1.103
   N-methylethanolaminium phosphate(1-) + S-Adenosyl-L-methionine <-> Phosphodimethylethanolamine + S-Adenosyl-L-homocysteine + 2 H+  (cytoplasm)
   Genes: WP_019725745.1

6. S-Adenosyl-L-Methionine:Phosphodimethylethanolamine N-Methyltransferase (r0789), EC 2.1.1.103
   Phosphodimethylethanolamine + S-Adenosyl-L-methionine <-> S-Adenosyl-L-homocysteine + choline phosphate(1-)  (cytoplasm)
   Genes: WP_019725745.1